One subsystem of 291112.3 (emmamglass/ProbioticsAndWomensHealth), a genome-scale metabolic model of Photorhabdus asymbiotica: 10 reactions and 16 genes.
The model file names no subsystems; reactions are grouped by the subsystem or pathway that their identifiers have in BiGG, VMH, KEGG or MetaCyc, so a group may be only a fragment of its pathway.
The model names genes by KEGG entries, such as pib:BBD41_18790. These are probably homologs, not this organism's own genes.

1. 5-amino-6-(5-phosphoribitylamino)uracil phosphatase, EC 3.1.3.-, 3.1.3.104
   5-Amino-6--5-phosphoribitylaminouracil + H2O -> 4--1-D-Ribitylamino-5-aminouracil + Phosphate  (cytosol)
   Genes: pib:BBD41_18790 or pay:PAU_04118 or gel:IB49_14025 or bmet:BMMGA3_09445 or fpei:C4N17_02790

2. 5-amino-6-(D-ribitylamino)uracil butanedionetransferase, EC 2.5.1.78
   3-4-dihydroxy-2-butanone4-phosphate + 4--1-D-Ribitylamino-5-aminouracil -> 2 H2O + Phosphate + H+ + 6-7-Dimethyl-8--1-D-ribityllumazine  (cytosol)
   Genes: pay:PAU_03483

3. 6,7-Dimethyl-8-(1-D-ribityl)lumazine:6,7-dimethyl-8-(1-D-ribityl), EC 2.5.1.9
   2 6-7-Dimethyl-8--1-D-ribityllumazine + H+ -> Riboflavin + 4--1-D-Ribitylamino-5-aminouracil  (cytosol)
   Genes: plu:plu3812 or pay:PAU_00994 or pay:PAU_01922

4. ATP:riboflavin 5'-phosphotransferase, EC 2.7.1.26
   Riboflavin + ATP <-> ADP + FMN  (cytosol)
   Genes: pay:PAU_00554 or sbr:SY1_23010

5. ATP:FMN adenylyltransferase, EC 2.7.7.2
   ATP + FMN -> FAD + PPi  (cytosol)
   Genes: pay:PAU_00554 or sbr:SY1_23010

6. Fmn Hydrolase, EC 3.1.3.-, 3.1.3.102, 3.1.3.2
   H2O + FMN -> Phosphate + H+ + Riboflavin  (cytosol)
   Genes: pay:PAU_04118

7. 5-Amino-6-(5-Phosphoribitylamino)Uracil:Nadp+ 1'-Oxidoreductase, EC 1.1.1.193
   NADP + 5-Amino-6--5-phosphoribitylaminouracil <-> NADPH + H+ + 5-Amino-6--5-phosphoribosylaminouracil  (cytosol)
   Genes: pay:PAU_03484

8. GTP 7,8-8,9-dihydrolase (diphosphate-forming), EC 3.5.4.25
   3 H2O + GTP -> PPi + Formate + 3 H+ + 2,5-Diamino-6-(5'-phosphoribosylamino)-4-pyrimidineone  (cytosol)
   Genes: arn:CGK93_10245 or pay:PAU_02346 or pay:PAU_02078

9. 2,5-Diamino-6-hydroxy-4-(5-phosphoribosylamino)-pyrimidine 2-aminohydrolase, EC 3.5.4.26
   2,5-Diamino-6-(5'-phosphoribosylamino)-4-pyrimidineone + H2O + H+ -> 5-Amino-6--5-phosphoribosylaminouracil + NH3  (cytosol)
   Genes: pay:PAU_03484

10. 3,4-Dihydroxy-2-butanone 4-phosphate synthase, EC 4.1.99.12
   D-Ribulose5-phosphate -> Formate + H+ + 3-4-dihydroxy-2-butanone4-phosphate  (cytosol)
   Genes: pay:PAU_03536

Subsystem: Riboflavin metabolism